iML1515_trimmed_glc (PhysiCelldFBA/dfba_sbml_models): Purine and Pyrimidine Biosynthesis
Organism: Escherichia coli str. K-12 substr. MG1655
26 reactions and 22 genes.
The model file names no subsystems; reactions are grouped by the subsystem or pathway that their identifiers have in BiGG, VMH, KEGG or MetaCyc, so a group may be only a fragment of its pathway.

1. CTP synthase (glutamine), EC 6.3.4.2
   ATP + L-Glutamine + H2O + UTP => ADP + CTP + L-Glutamate + 2 H+ + Phosphate  (cytosol)
   Genes: pyrG [b2780]

2. Aspartate carbamoyltransferase, EC 2.1.3.2
   L-Aspartate + Carbamoyl phosphate => N-Carbamoyl-L-aspartate + H+ + Phosphate  (cytosol)
   Genes: (pyrI [b4244] and pyrB [b4245]) or pyrB [b4245]

3. Dihydroorotase, EC 3.5.2.3
   N-Carbamoyl-L-aspartate + H+ => (S)-Dihydroorotate + H2O  (cytosol)
   Genes: pyrC [b1062]

4. Dihydroorotic acid (menaquinone-8)
   (S)-Dihydroorotate + Menaquinone 8 => Menaquinol 8 + Orotate  (cytosol)
   Genes: pyrD [b0945]

5. Orotate phosphoribosyltransferase, EC 2.4.2.10
   Orotate + 5-Phospho-alpha-D-ribose 1-diphosphate => Orotidine 5'-phosphate + Diphosphate  (cytosol)
   Genes: pyrE [b3642]

6. Orotidine-5'-phosphate decarboxylase, EC 4.1.1.23
   H+ + Orotidine 5'-phosphate => CO2 + UMP  (cytosol)
   Genes: pyrF [b1281]

7. Dihydoorotic acid dehydrogenase (quinone8)
   (S)-Dihydroorotate + Ubiquinone-8 => Orotate + Ubiquinol-8  (cytosol)
   Genes: pyrD [b0945]

8. Fumarate dependent DHORD, EC 1.3.98.1
   (S)-Dihydroorotate + Fumarate => Orotate + Succinate  (cytosol)

9. Glutamine phosphoribosyldiphosphate amidotransferase, EC 2.4.2.14
   L-Glutamine + H2O + 5-Phospho-alpha-D-ribose 1-diphosphate => L-Glutamate + Diphosphate + 5-Phospho-beta-D-ribosylamine  (cytosol)
   Genes: purF [b2312]

10. Phosphoribosylglycinamide synthase, EC 6.3.4.13
   ATP + Glycine + 5-Phospho-beta-D-ribosylamine => ADP + N1-(5-Phospho-D-ribosyl)glycinamide + H+ + Phosphate  (cytosol)
   Genes: purD [b4005]

11. GAR transformylase-T, EC 2.1.2.-
   ATP + Formate + N1-(5-Phospho-D-ribosyl)glycinamide => ADP + N2-Formyl-N1-(5-phospho-D-ribosyl)glycinamide + H+ + Phosphate  (cytosol)
   Genes: purT [b1849]

12. Phosphoribosylglycinamide formyltransferase, EC 2.1.2.2
   10-Formyltetrahydrofolate + N1-(5-Phospho-D-ribosyl)glycinamide <=> N2-Formyl-N1-(5-phospho-D-ribosyl)glycinamide + H+ + 5,6,7,8-Tetrahydrofolate  (cytosol)
   Genes: purN [b2500]

13. Phosphoribosylformylglycinamidine synthase, EC 6.3.5.3
   ATP + N2-Formyl-N1-(5-phospho-D-ribosyl)glycinamide + L-Glutamine + H2O => ADP + 2-(Formamido)-N1-(5-phospho-D-ribosyl)acetamidine + L-Glutamate + H+ + Phosphate  (cytosol)
   Genes: purL [b2557]

14. Phosphoribosylaminoimidazole synthase, EC 6.3.3.1
   ATP + 2-(Formamido)-N1-(5-phospho-D-ribosyl)acetamidine => ADP + 5-amino-1-(5-phospho-D-ribosyl)imidazole + 2 H+ + Phosphate  (cytosol)
   Genes: purM [b2499]

15. Phosphoribosylaminoimidazole carboxylase, EC 6.3.4.18
   5-amino-1-(5-phospho-D-ribosyl)imidazole + ATP + Bicarbonate => 5-phosphoribosyl-5-carboxyaminoimidazole + ADP + H+ + Phosphate  (cytosol)
   Genes: purK [b0522]

16. Phosphoribosylaminoimidazole carboxylase (mutase rxn), EC 5.4.99.18
   5-phosphoribosyl-5-carboxyaminoimidazole => 5-amino-1-(5-phospho-D-ribosyl)imidazole-4-carboxylate  (cytosol)
   Genes: purE [b0523]

17. Phosphoribosylaminoimidazolesuccinocarboxamide synthase, EC 6.3.2.6
   5-amino-1-(5-phospho-D-ribosyl)imidazole-4-carboxylate + L-Aspartate + ATP => (S)-2-[5-Amino-1-(5-phospho-D-ribosyl)imidazole-4-carboxamido]succinate + ADP + H+ + Phosphate  (cytosol)
   Genes: purC [b2476]

18. Adenylosuccinate lyase, EC 4.3.2.2
   (S)-2-[5-Amino-1-(5-phospho-D-ribosyl)imidazole-4-carboxamido]succinate => 5-Amino-1-(5-Phospho-D-ribosyl)imidazole-4-carboxamide + Fumarate  (cytosol)
   Genes: purB [b1131]

19. Phosphoribosylaminoimidazolecarboxamide formyltransferase, EC 2.1.2.3
   10-Formyltetrahydrofolate + 5-Amino-1-(5-Phospho-D-ribosyl)imidazole-4-carboxamide => 5-Formamido-1-(5-phospho-D-ribosyl)imidazole-4-carboxamide + 5,6,7,8-Tetrahydrofolate  (cytosol)
   Genes: purH [b4006]

20. IMP cyclohydrolase, EC 2.1.2.3, 3.5.4.10
   5-Formamido-1-(5-phospho-D-ribosyl)imidazole-4-carboxamide => H2O + IMP  (cytosol)
   Genes: purH [b4006]

21. IMP dehydrogenase, EC 1.1.1.205
   H2O + IMP + NAD+ => H+ + NADH + Xanthosine 5'-phosphate  (cytosol)
   Genes: guaB [b2508]

22. GMP synthase, EC 6.3.5.2
   ATP + L-Glutamine + H2O + Xanthosine 5'-phosphate => AMP + L-Glutamate + GMP + 2 H+ + Diphosphate  (cytosol)
   Genes: guaA [b2507]

23. GMP reductase, EC 1.7.1.7
   GMP + 2 H+ + NADPH => IMP + NADP+ + Ammonium  (cytosol)
   Genes: guaC [b0104]

24. Adenylosuccinate synthase, EC 6.3.4.4
   L-Aspartate + GTP + IMP => N6-(1,2-Dicarboxyethyl)-AMP + GDP + 2 H+ + Phosphate  (cytosol)
   Genes: purA [b4177]

25. Adenylsuccinate lyase, EC 4.3.2.2
   N6-(1,2-Dicarboxyethyl)-AMP => AMP + Fumarate  (cytosol)
   Genes: purB [b1131]

26. GMP synthase, EC 6.3.5.2
   ATP + Ammonium + Xanthosine 5'-phosphate => AMP + GMP + 2 H+ + Diphosphate  (cytosol)
   Genes: guaA [b2507]